Glycerophospholipid metabolism in Paenisporosarcina sp HGH0030 (part 2 of 2)
Subsystem of AGORA2 Paenisporosarcina sp HGH0030, a genome-scale metabolic model of Paenisporosarcina sp HGH0030, version 2.01. It holds 174 reactions and 27 genes.
Reactions are grouped by the subsystem they have in other AGORA2 strains.

reaction | equation | compartment | EC | gene rule | PMID
isotetradecanoyl-phosphatidate cytidylyltransferase | CTP + H+ + 1,2-diisotetradecanoyl-sn-glycerol 3-phosphate (12-methyl-tridecanoyl, iso-C14) => CDP-1,2-diisotetradecanoylglycerol (12-methyl-tridecanoyl, iso-C14) + Diphosphate | cytoplasm | 2.7.7.41 | HMPREF1210_RS05400 | -
isotetradecanoyl-CDPdiacylglycerolsn-glycerol-3-phosphate 3-phosphatidyltransferase | CDP-1,2-diisotetradecanoylglycerol (12-methyl-tridecanoyl, iso-C14) + Glycerol 3-phosphate => CMP + H+ + Phosphatidylglycerophosphate (12-methyltridecanoyl, iso-C14) | cytoplasm | 2.7.8.5 | HMPREF1210_RS05215 | -
isotetradecanoyl-CDPdiacylglycerol-serine O-phosphatidyltransferase | CDP-1,2-diisotetradecanoylglycerol (12-methyl-tridecanoyl, iso-C14) + L-serine => CMP + H+ + Phosphatidylserine (12-methyl-tridecanoyl, iso-C14) | cytoplasm | 2.7.8.8 | HMPREF1210_RS01680 | -
isotetradecanoyl-phosphatidylserine decarboxylase | H+ + Phosphatidylserine (12-methyl-tridecanoyl, iso-C14) => CO2 + Phosphatidylethanolamine (12-methyl-tridecanoyl, iso-C14) | cytoplasm | 4.1.1.65 | HMPREF1210_RS01685 | -
isopentadecanoyl-glycerol-3-phosphate O-acyltransferase | Glycerol 3-phosphate + H+ + fa3coa,Iso-C15:0 CoA Isopentadecanoyl-CoA => 1-isopentadecanoyl-sn-glycerol 3-phosphate (13-methyl-tetradecanoyl, iso-C15) + CoA | cytoplasm | 2.3.1.15 | HMPREF1210_RS05920 and (HMPREF1210_RS03405 or HMPREF1210_RS09060 or HMPREF1210_RS09440) | -
isopentadecanoyl-1-acylglycerol-3-phosphate O-acyltransferase | 1-isopentadecanoyl-sn-glycerol 3-phosphate (13-methyl-tetradecanoyl, iso-C15) + fa3coa,Iso-C15:0 CoA Isopentadecanoyl-CoA => CoA + H+ + 1,2-diisopentadecanoyl-sn-glycerol 3-phosphate (13-methyl-tetradecanoyl, iso-C15) | cytoplasm | 2.3.1.51 | HMPREF1210_RS04520 | -
isopentadecanoyl-phosphatidate cytidylyltransferase | CTP + H+ + 1,2-diisopentadecanoyl-sn-glycerol 3-phosphate (13-methyl-tetradecanoyl, iso-C15) => CDP-1,2-diisopentadecanoylglycerol (13-methyl-tetradecanoyl, iso-C15) + Diphosphate | cytoplasm | 2.7.7.41 | HMPREF1210_RS05400 | -
isopentadecanoyl-CDPdiacylglycerolsn-glycerol-3-phosphate 3-phosphatidyltransferase | CDP-1,2-diisopentadecanoylglycerol (13-methyl-tetradecanoyl, iso-C15) + Glycerol 3-phosphate => CMP + H+ + Phosphatidylglycerophosphate (13-methyltetradecanoyl, iso-C15) | cytoplasm | 2.7.8.5 | HMPREF1210_RS05215 | -
isopentadecanoyl-CDPdiacylglycerol-serine O-phosphatidyltransferase | CDP-1,2-diisopentadecanoylglycerol (13-methyl-tetradecanoyl, iso-C15) + L-serine => CMP + H+ + Phosphatidylserine (13-methyl-tetradecanoyl, iso-C15) | cytoplasm | 2.7.8.8 | HMPREF1210_RS01680 | -
isopentadecanoyl-phosphatidylserine decarboxylase | H+ + Phosphatidylserine (13-methyl-tetradecanoyl, iso-C15) => CO2 + Phosphatidylethanolamine (13-methyl-tetradecanoyl, iso-C15) | cytoplasm | 4.1.1.65 | HMPREF1210_RS01685 | -
isohexadecanoyl-glycerol-3-phosphate O-acyltransferase | Glycerol 3-phosphate + H+ + fa6coa,Iso-C16:0 CoA Isohexadecanoyl-CoA => 1-isohexadecanoyl-sn-glycerol 3-phosphate (14-methyl-pentadecanoyl, iso-C16) + CoA | cytoplasm | 2.3.1.15 | HMPREF1210_RS05920 and (HMPREF1210_RS03405 or HMPREF1210_RS09060 or HMPREF1210_RS09440) | -
isohexadecanoyl-1-acylglycerol-3-phosphate O-acyltransferase | 1-isohexadecanoyl-sn-glycerol 3-phosphate (14-methyl-pentadecanoyl, iso-C16) + fa6coa,Iso-C16:0 CoA Isohexadecanoyl-CoA => CoA + H+ + 1,2-diisohexadecanoyl-sn-glycerol 3-phosphate (14-methyl-pentadecanoyl, iso-C16) | cytoplasm | 2.3.1.51 | HMPREF1210_RS04520 | -
isohexadecanoyl-phosphatidate cytidylyltransferase | CTP + H+ + 1,2-diisohexadecanoyl-sn-glycerol 3-phosphate (14-methyl-pentadecanoyl, iso-C16) => CDP-1,2-diisohexadecanoylglycerol (14-methyl-pentadecanoyl, iso-C16) + Diphosphate | cytoplasm | 2.7.7.41 | HMPREF1210_RS05400 | -
isohexadecanoyl-CDPdiacylglycerolsn-glycerol-3-phosphate 3-phosphatidyltransferase | CDP-1,2-diisohexadecanoylglycerol (14-methyl-pentadecanoyl, iso-C16) + Glycerol 3-phosphate => CMP + H+ + Phosphatidylglycerophosphate (14-methylpentadecanoyl, iso-C16) | cytoplasm | 2.7.8.5 | HMPREF1210_RS05215 | -
isohexadecanoyl-CDPdiacylglycerol-serine O-phosphatidyltransferase | CDP-1,2-diisohexadecanoylglycerol (14-methyl-pentadecanoyl, iso-C16) + L-serine => CMP + H+ + Phosphatidylserine (14-methyl-pentadecanoyl, iso-C16) | cytoplasm | 2.7.8.8 | HMPREF1210_RS01680 | -
isohexadecanoyl-phosphatidylserine decarboxylase | H+ + Phosphatidylserine (14-methyl-pentadecanoyl, iso-C16) => CO2 + Phosphatidylethanolamine (14-methyl-pentadecanoyl, iso-C16) | cytoplasm | 4.1.1.65 | HMPREF1210_RS01685 | -
isoheptadecanoyl-glycerol-3-phosphate O-acyltransferase | Glycerol 3-phosphate + fa11coa, Iso-C17:0 CoA Isoheptadecanoyl-CoA => 1-isoheptadecanoyl-sn-glycerol 3-phosphate (15-methyl-hexadecanoyl, iso-C17) + CoA | cytoplasm | 2.3.1.15 | (HMPREF1210_RS09440 or HMPREF1210_RS09060 or HMPREF1210_RS03405) and HMPREF1210_RS05920 | -
isoheptadecanoyl-1-acylglycerol-3-phosphate O-acyltransferase | 1-isoheptadecanoyl-sn-glycerol 3-phosphate (15-methyl-hexadecanoyl, iso-C17) + fa11coa, Iso-C17:0 CoA Isoheptadecanoyl-CoA => CoA + 1,2-diisoheptadecanoyl-sn-glycerol 3-phosphate (15-methyl-hexadecanoyl, iso-C17) | cytoplasm | 2.3.1.51 | HMPREF1210_RS04520 | -
isoheptadecanoyl-phosphatidate cytidylyltransferase | CTP + H+ + 1,2-diisoheptadecanoyl-sn-glycerol 3-phosphate (15-methyl-hexadecanoyl, iso-C17) => CDP-1,2-diisoheptadecanoylglycerol (15-methyl-hexadecanoyl, iso-C17) + Diphosphate | cytoplasm | 2.7.7.41 | HMPREF1210_RS05400 | -
isoheptadecanoyl-CDPdiacylglycerolsn-glycerol-3-phosphate 3-phosphatidyltransferase | CDP-1,2-diisoheptadecanoylglycerol (15-methyl-hexadecanoyl, iso-C17) + Glycerol 3-phosphate => CMP + H+ + Phosphatidylglycerophosphate (15-methyl-hexadecanoyl, iso-C17) | cytoplasm | 2.7.8.5 | HMPREF1210_RS05215 | -
isoheptadecanoyl-Phosphatidylglycerophosphate phosphohydrolase | H2O + Phosphatidylglycerophosphate (15-methyl-hexadecanoyl, iso-C17) => Phosphatidylglycerol (15-methyl-hexadecanoyl, iso-C17) + phosphate | cytoplasm | 3.1.3.27 | - | -
isoheptadecanoyl-CDPdiacylglycerol-serine O-phosphatidyltransferase | CDP-1,2-diisoheptadecanoylglycerol (15-methyl-hexadecanoyl, iso-C17) + L-serine => CMP + H+ + Phosphatidylserine (15-methyl-hexadecanoyl, iso-C17) | cytoplasm | 2.7.8.8 | HMPREF1210_RS01680 | -
isoheptadecanoyl-phosphatidylserine decarboxylase | H+ + Phosphatidylserine (15-methyl-hexadecanoyl, iso-C17) => CO2 + Phosphatidylethanolamine (15-methyl-hexadecanoyl, iso-C17) | cytoplasm | 4.1.1.65 | HMPREF1210_RS01685 | -
glycerol-3-phosphate cytidylyltransferase | CTP + Glycerol 3-phosphate + H+ => CDPglycerol + Diphosphate | cytoplasm | 2.7.7.39 | - | -
Glycerol-3-Phosphate Dehydrogenase (NAD) | Glycerol 3-phosphate + NAD+ <=> Dihydroxyacetone phosphate + H+ + NADH | cytoplasm | 1.1.1.94 | HMPREF1210_RS04500 | -
Alkaline Phosphatase | Dihydroxyacetone phosphate + H2O => glycerone + phosphate | cytoplasm | 3.1.3.1 | HMPREF1210_RS09235 or HMPREF1210_RS17645 or HMPREF1210_RS03055 | -
glycerol-3-phosphate dehydrogenase (NADP) | Glycerol 3-phosphate + NADP+ => Dihydroxyacetone phosphate + H+ + NADPH | cytoplasm | 1.1.1.94 | HMPREF1210_RS04500 | -
glycerol-3-phosphate dehydrogenase (ubiquinone-8) | Glycerol 3-phosphate + Ubiquinone-8 => Dihydroxyacetone phosphate + Ubiquinol-8 | cytoplasm | 1.1.99.5 | HMPREF1210_RS04830 | -
glycerol-3-phosphate dehydrogenase (menaquinone-8) | Glycerol 3-phosphate + Menaquinone 8 => Dihydroxyacetone phosphate + Menaquinol 8 | cytoplasm | 1.1.99.5 | HMPREF1210_RS04830 | -
glycerol-3-phosphate dehydrogenase (demethylmenaquinone-8) | 2-Demethylmenaquinone 8 + Glycerol 3-phosphate => 2-Demethylmenaquinol 8 + Dihydroxyacetone phosphate | cytoplasm | 1.1.99.5 | HMPREF1210_RS04830 | -
glycerol 3 phosphate dehydrogenase FAD irreversible | FAD + Glycerol 3-phosphate => Dihydroxyacetone phosphate + FADH2 | cytoplasm | - | HMPREF1210_RS04830 | -
Phosphatidylserine syntase (n-C18:0) | CDP-1,2-dioctadecanoylglycerol + L-serine => CMP + H+ + phosphatidylserine (dioctadecanoyl, n-C18:0) | cytoplasm | 2.7.8.8 | HMPREF1210_RS01680 | -
Phosphatidylserine decarboxylase (n-C18:0) | H+ + phosphatidylserine (dioctadecanoyl, n-C18:0) => CO2 + phosphatidylethanolamine (dioctadecanoyl, n-C18:0) | cytoplasm | 4.1.1.65 | HMPREF1210_RS01685 | -
apolipoprotein N acyl transferase | Acetyl-CoA + H2O + 2,3,4,5-Tetrahydrodipicolinate <=> N Acetyl L 2 amino 6 oxopimelate + CoA | cytoplasm | 2.3.1.- | HMPREF1210_RS06635 | -
diacylglycerol kinase (n-C12:0) | 1,2-Diacyl-sn-glycerol (didodecanoyl, n-C12:0) + ATP => ADP + H+ + 1,2-didodecanoyl-sn-glycerol 3-phosphate | cytoplasm | 2.7.1.107 | HMPREF1210_RS01860 | -
diacylglycerol kinase (n-C14:0) | 1,2-Diacyl-sn-glycerol (ditetradecanoyl, n-C14:0) + ATP => ADP + H+ + 1,2-ditetradecanoyl-sn-glycerol 3-phosphate | cytoplasm | 2.7.1.107 | HMPREF1210_RS01860 | -
diacylglycerol kinase (n-C14:1) | 1,2-Diacyl-sn-glycerol (ditetradec-7-enoyl, n-C14:1) + ATP => ADP + H+ + 1,2-ditetradec-7-enoyl-sn-glycerol 3-phosphate | cytoplasm | 2.7.1.107 | HMPREF1210_RS01860 | -
diacylglycerol kinase (n-C16:0) | 1,2-Diacyl-sn-glycerol (dihexadecanoyl, n-C16:0) + ATP => ADP + H+ + 1,2-dihexadecanoyl-sn-glycerol 3-phosphate | cytoplasm | 2.7.1.107 | HMPREF1210_RS01860 | -
diacylglycerol kinase (n-C16:1) | 1,2-Diacyl-sn-glycerol (dihexadec-9-enoyl, n-C16:1) + ATP => ADP + H+ + 1,2-dihexadec-9-enoyl-sn-glycerol 3-phosphate | cytoplasm | 2.7.1.107 | HMPREF1210_RS01860 | -
diacylglycerol kinase (n-C18:0) | 1,2-Diacyl-sn-glycerol (dioctadecanoyl, n-C18:0) + ATP => ADP + H+ + 1,2-dioctadecanoyl-sn-glycerol 3-phosphate | cytoplasm | 2.7.1.107 | HMPREF1210_RS01860 | -
diacylglycerol kinase (n-C18:1) | 1,2-Diacyl-sn-glycerol (dioctadec-11-enoyl, n-C18:1) + ATP => ADP + H+ + 1,2-dioctadec-11-enoyl-sn-glycerol 3-phosphate | cytoplasm | 2.7.1.107 | HMPREF1210_RS01860 | -
Glycerophosphodiester Phosphodiesterase (Glycerophosphocholine) | sn-Glycero-3-phosphocholine + H2O => Choline + Glycerol 3-phosphate + H+ | cytoplasm | 3.1.4.2, 3.1.4.46 | HMPREF1210_RS14145 or HMPREF1210_RS02300 or HMPREF1210_RS06310 or HMPREF1210_RS09100 or HMPREF1210_RS10380 | -
anteisoheptadecanoyl-Diacylglycerol kinase | 1,2-Dianteisoheptadecanoyl-sn-glycerol + ATP => ADP + H+ + 1,2-dianteisoheptadecanoyl-sn-glycerol 3-phosphate (14-methyl-hexadecanoyl, anteiso-C17) | cytoplasm | 2.7.1.107 | HMPREF1210_RS01860 | -
anteisopentadecanoyl-Diacylglycerol kinase | 1,2-Dianteisopentadecanoyl-sn-glycerol + ATP => ADP + H+ + 1,2-dianteisopentadecanoyl-sn-glycerol 3-phosphate (12-methyl-tetradecanoyl, anteiso-C15) | cytoplasm | 2.7.1.107 | HMPREF1210_RS01860 | -
isoheptadecanoyl-Diacylglycerol kinase | 1,2-Diisoheptadecanoyl-sn-glycerol + ATP => ADP + H+ + 1,2-diisoheptadecanoyl-sn-glycerol 3-phosphate (15-methyl-hexadecanoyl, iso-C17) | cytoplasm | 2.7.1.107 | HMPREF1210_RS01860 | -
isohexadecanoyl-Diacylglycerol kinase | 1,2-Diisohexadecanoyl-sn-glycerol + ATP => ADP + H+ + 1,2-diisohexadecanoyl-sn-glycerol 3-phosphate (14-methyl-pentadecanoyl, iso-C16) | cytoplasm | 2.7.1.107 | HMPREF1210_RS01860 | -
isopentadecanoyl-Diacylglycerol kinase | 1,2-Diisopentadecanoyl-sn-glycerol + ATP => ADP + H+ + 1,2-diisopentadecanoyl-sn-glycerol 3-phosphate (13-methyl-tetradecanoyl, iso-C15) | cytoplasm | 2.7.1.107 | HMPREF1210_RS01860 | -
isotetradecanoyl-Diacylglycerol kinase | 1,2-Diisotetradecanoyl-sn-glycerol + ATP => ADP + H+ + 1,2-diisotetradecanoyl-sn-glycerol 3-phosphate (12-methyl-tridecanoyl, iso-C14) | cytoplasm | 2.7.1.107 | HMPREF1210_RS01860 | -
Lysophospholipase L1 (2-acylglycerophosphoethanolamine, n-C12:0) | 1-Acyl-sn-glycero-3-phosphoethanolamine (n-C12:0) + H2O => laurate + sn-Glycero-3-phosphoethanolamine + H+ | cytoplasm | 3.1.1.5 | HMPREF1210_RS04825 or HMPREF1210_RS00185 | -
Glycerophosphodiester phosphodiesterase (Glycerophosphoethanolamine) | sn-Glycero-3-phosphoethanolamine + H2O => Ethanolamine + Glycerol 3-phosphate + H+ | cytoplasm | 3.1.4.46 | HMPREF1210_RS02300 or HMPREF1210_RS14145 or HMPREF1210_RS09100 or HMPREF1210_RS06310 or HMPREF1210_RS10380 | -
Lysophospholipase L1 (2-acylglycerophosphoethanolamine, n-C14:0) | 1-Acyl-sn-glycero-3-phosphoethanolamine (n-C14:0) + H2O => sn-Glycero-3-phosphoethanolamine + H+ + tetradecanoate (n-C14:0) | cytoplasm | 3.1.1.5 | HMPREF1210_RS04825 or HMPREF1210_RS00185 | -
Lysophospholipase L1 (2-acylglycerophosphoethanolamine, n-C14:1) | 1-Acyl-sn-glycero-3-phosphoethanolamine (n-C14:1) + H2O => sn-Glycero-3-phosphoethanolamine + H+ + tetradecenoate (n-C14:1) | cytoplasm | 3.1.1.5 | HMPREF1210_RS00185 or HMPREF1210_RS04825 | -
Lysophospholipase L1 (2-acylglycerophosphoethanolamine, n-C16:0) | 1-Acyl-sn-glycero-3-phosphoethanolamine (n-C16:0) + H2O => sn-Glycero-3-phosphoethanolamine + H+ + Hexadecanoate (n-C16:0) | cytoplasm | 3.1.1.5 | HMPREF1210_RS00185 or HMPREF1210_RS04825 | -
Lysophospholipase L1 (2-acylglycerophosphoethanolamine, n-C16:1) | 1-Acyl-sn-glycero-3-phosphoethanolamine (n-C16:1) + H2O => sn-Glycero-3-phosphoethanolamine + H+ + Hexadecenoate (n-C16:1) | cytoplasm | 3.1.1.5 | HMPREF1210_RS04825 or HMPREF1210_RS00185 | -
Lysophospholipase L1 (2-acylglycerophosphoethanolamine, n-C18:0) | 1-Acyl-sn-glycero-3-phosphoethanolamine (n-C18:0) + H2O => sn-Glycero-3-phosphoethanolamine + H+ + octadecanoate (n-C18:0) | cytoplasm | 3.1.1.5 | HMPREF1210_RS04825 or HMPREF1210_RS00185 | -
Lysophospholipase L1 (2-acylglycerophosphoethanolamine, n-C18:1) | 1-Acyl-sn-glycero-3-phosphoethanolamine (n-C18:1) + H2O => sn-Glycero-3-phosphoethanolamine + H+ + octadecenoate (n-C18:1) | cytoplasm | 3.1.1.5 | HMPREF1210_RS00185 or HMPREF1210_RS04825 | -
Lysophospholipase L1 (2-acylglycerophosphoglycerol, n-C12:0) | 1-Acyl-sn-glycero-3-phosphoglycerol (n-C12:0) + H2O => laurate + Glycerophosphoglycerol + H+ | cytoplasm | 3.1.1.5 | HMPREF1210_RS00185 or HMPREF1210_RS04825 | -
Glycerophosphodiester phosphodiesterase (Glycerophosphoglycerol) | Glycerophosphoglycerol + H2O => Glycerol 3-phosphate + Glycerol + H+ | cytoplasm | 3.1.4.46 | HMPREF1210_RS14145 or HMPREF1210_RS02300 or HMPREF1210_RS06310 or HMPREF1210_RS09100 or HMPREF1210_RS10380 | -
Lysophospholipase L1 (2-acylglycerophosphoglycerol, n-C14:0) | 1-Acyl-sn-glycero-3-phosphoglycerol (n-C14:0) + H2O => Glycerophosphoglycerol + H+ + tetradecanoate (n-C14:0) | cytoplasm | 3.1.1.5 | HMPREF1210_RS00185 or HMPREF1210_RS04825 | -
Lysophospholipase L1 (2-acylglycerophosphoglycerol, n-C14:1) | 1-Acyl-sn-glycero-3-phosphoglycerol (n-C14:1) + H2O => Glycerophosphoglycerol + H+ + tetradecenoate (n-C14:1) | cytoplasm | 3.1.1.5 | HMPREF1210_RS04825 or HMPREF1210_RS00185 | -
Lysophospholipase L1 (2-acylglycerophosphoglycerol, n-C16:0) | 1-Acyl-sn-glycero-3-phosphoglycerol (n-C16:0) + H2O => Glycerophosphoglycerol + H+ + Hexadecanoate (n-C16:0) | cytoplasm | 3.1.1.5 | HMPREF1210_RS04825 or HMPREF1210_RS00185 | -
Lysophospholipase L1 (2-acylglycerophosphoglycerol, n-C16:1) | 1-Acyl-sn-glycero-3-phosphoglycerol (n-C16:1) + H2O => Glycerophosphoglycerol + H+ + Hexadecenoate (n-C16:1) | cytoplasm | 3.1.1.5 | HMPREF1210_RS04825 or HMPREF1210_RS00185 | -
Lysophospholipase L1 (2-acylglycerophosphoglycerol, n-C18:0) | 1-Acyl-sn-glycero-3-phosphoglycerol (n-C18:0) + H2O => Glycerophosphoglycerol + H+ + octadecanoate (n-C18:0) | cytoplasm | 3.1.1.5 | HMPREF1210_RS00185 or HMPREF1210_RS04825 | -
Lysophospholipase L1 (2-acylglycerophosphoglycerol, n-C18:1) | 1-Acyl-sn-glycero-3-phosphoglycerol (n-C18:1) + H2O => Glycerophosphoglycerol + H+ + octadecenoate (n-C18:1) | cytoplasm | 3.1.1.5 | HMPREF1210_RS00185 or HMPREF1210_RS04825 | -
Lysophospholipase L2 (2-acylglycerophosphotidate, n-C12:0) | 2-dodecanoyl-sn-glycerol 3-phosphate + H2O => laurate + Glycerol 3-phosphate + 2 H+ | cytoplasm | 3.1.1.5 | HMPREF1210_RS00185 or HMPREF1210_RS04825 | -
Lysophospholipase L2 (2-acylglycerophosphotidate, n-C14:0) | 2-tetradecanoyl-sn-glycerol 3-phosphate + H2O => Glycerol 3-phosphate + 2 H+ + tetradecanoate (n-C14:0) | cytoplasm | 3.1.1.5 | HMPREF1210_RS04825 or HMPREF1210_RS00185 | -
Lysophospholipase L2 (2-acylglycerophosphotidate, n-C14:1) | 2-tetradec-7-enoyl-sn-glycerol 3-phosphate + H2O => Glycerol 3-phosphate + 2 H+ + tetradecenoate (n-C14:1) | cytoplasm | 3.1.1.5 | HMPREF1210_RS04825 or HMPREF1210_RS00185 | -
Lysophospholipase L2 (2-acylglycerophosphotidate, n-C16:0) | 2-hexadecanoyl-sn-glycerol 3-phosphate + H2O => Glycerol 3-phosphate + 2 H+ + Hexadecanoate (n-C16:0) | cytoplasm | 3.1.1.5 | HMPREF1210_RS00185 or HMPREF1210_RS04825 | -
Lysophospholipase L2 (2-acylglycerophosphotidate, n-C16:1) | 2-hexadec-9-enoyl-sn-glycerol 3-phosphate + H2O => Glycerol 3-phosphate + 2 H+ + Hexadecenoate (n-C16:1) | cytoplasm | 3.1.1.5 | HMPREF1210_RS04825 or HMPREF1210_RS00185 | -
Lysophospholipase L2 (2-acylglycerophosphotidate, n-C18:0) | 2-octadecanoyl-sn-glycerol 3-phosphate + H2O => Glycerol 3-phosphate + 2 H+ + octadecanoate (n-C18:0) | cytoplasm | 3.1.1.5 | HMPREF1210_RS04825 or HMPREF1210_RS00185 | -
Lysophospholipase L2 (2-acylglycerophosphotidate, n-C18:1) | 2-octadec-11-enoyl-sn-glycerol 3-phosphate + H2O => Glycerol 3-phosphate + 2 H+ + octadecenoate (n-C18:1) | cytoplasm | 3.1.1.5 | HMPREF1210_RS00185 or HMPREF1210_RS04825 | -
Lysophospholipase L2 (2-acylglycerophosphoethanolamine, n-C12:0) | 2-Acyl-sn-glycero-3-phosphoethanolamine (n-C12:0) + H2O => laurate + sn-Glycero-3-phosphoethanolamine + H+ | cytoplasm | 3.1.1.5 | HMPREF1210_RS00185 or HMPREF1210_RS04825 | -
Lysophospholipase L2 (2-acylglycerophosphoethanolamine, n-C14:0) | 2-Acyl-sn-glycero-3-phosphoethanolamine (n-C14:0) + H2O => sn-Glycero-3-phosphoethanolamine + H+ + tetradecanoate (n-C14:0) | cytoplasm | 3.1.1.5 | HMPREF1210_RS00185 or HMPREF1210_RS04825 | -
Lysophospholipase L2 (2-acylglycerophosphoethanolamine, n-C14:1) | 2-Acyl-sn-glycero-3-phosphoethanolamine (n-C14:1) + H2O => sn-Glycero-3-phosphoethanolamine + H+ + tetradecenoate (n-C14:1) | cytoplasm | 3.1.1.5 | HMPREF1210_RS00185 or HMPREF1210_RS04825 | -
Lysophospholipase L2 (2-acylglycerophosphoethanolamine, n-C16:0) | 2-Acyl-sn-glycero-3-phosphoethanolamine (n-C16:0) + H2O => sn-Glycero-3-phosphoethanolamine + H+ + Hexadecanoate (n-C16:0) | cytoplasm | 3.1.1.5 | HMPREF1210_RS04825 or HMPREF1210_RS00185 | -
Lysophospholipase L2 (2-acylglycerophosphoethanolamine, n-C16:1) | 2-Acyl-sn-glycero-3-phosphoethanolamine (n-C16:1) + H2O => sn-Glycero-3-phosphoethanolamine + H+ + Hexadecenoate (n-C16:1) | cytoplasm | 3.1.1.5 | HMPREF1210_RS04825 or HMPREF1210_RS00185 | -
Lysophospholipase L2 (2-acylglycerophosphoethanolamine, n-C18:0) | 2-Acyl-sn-glycero-3-phosphoethanolamine (n-C18:0) + H2O => sn-Glycero-3-phosphoethanolamine + H+ + octadecanoate (n-C18:0) | cytoplasm | 3.1.1.5 | HMPREF1210_RS00185 or HMPREF1210_RS04825 | -
Lysophospholipase L2 (2-acylglycerophosphoethanolamine, n-C18:1) | 2-Acyl-sn-glycero-3-phosphoethanolamine (n-C18:1) + H2O => sn-Glycero-3-phosphoethanolamine + H+ + octadecenoate (n-C18:1) | cytoplasm | 3.1.1.5 | HMPREF1210_RS04825 or HMPREF1210_RS00185 | -
Lysophospholipase L2 (2-acylglycerophosphoglycerol, n-C12:0) | 2-Acyl-sn-glycero-3-phosphoglycerol (n-C12:0) + H2O => laurate + Glycerophosphoglycerol + H+ | cytoplasm | 3.1.1.5 | HMPREF1210_RS00185 or HMPREF1210_RS04825 | -
Lysophospholipase L2 (2-acylglycerophosphoglycerol, n-C14:0) | 2-Acyl-sn-glycero-3-phosphoglycerol (n-C14:0) + H2O => Glycerophosphoglycerol + H+ + tetradecanoate (n-C14:0) | cytoplasm | 3.1.1.5 | HMPREF1210_RS00185 or HMPREF1210_RS04825 | -
Lysophospholipase L2 (2-acylglycerophosphoglycerol, n-C14:1) | 2-Acyl-sn-glycero-3-phosphoglycerol (n-C14:1) + H2O => Glycerophosphoglycerol + H+ + tetradecenoate (n-C14:1) | cytoplasm | 3.1.1.5 | HMPREF1210_RS00185 or HMPREF1210_RS04825 | -
Lysophospholipase L2 (2-acylglycerophosphoglycerol, n-C16:0) | 2-Acyl-sn-glycero-3-phosphoglycerol (n-C16:0) + H2O => Glycerophosphoglycerol + H+ + Hexadecanoate (n-C16:0) | cytoplasm | 3.1.1.5 | HMPREF1210_RS00185 or HMPREF1210_RS04825 | -
Lysophospholipase L2 (2-acylglycerophosphoglycerol, n-C16:1) | 2-Acyl-sn-glycero-3-phosphoglycerol (n-C16:1) + H2O => Glycerophosphoglycerol + H+ + Hexadecenoate (n-C16:1) | cytoplasm | 3.1.1.5 | HMPREF1210_RS00185 or HMPREF1210_RS04825 | -
Lysophospholipase L2 (2-acylglycerophosphoglycerol, n-C18:0) | 2-Acyl-sn-glycero-3-phosphoglycerol (n-C18:0) + H2O => Glycerophosphoglycerol + H+ + octadecanoate (n-C18:0) | cytoplasm | 3.1.1.5 | HMPREF1210_RS00185 or HMPREF1210_RS04825 | -
Lysophospholipase L2 (2-acylglycerophosphoglycerol, n-C18:1) | 2-Acyl-sn-glycero-3-phosphoglycerol (n-C18:1) + H2O => Glycerophosphoglycerol + H+ + octadecenoate (n-C18:1) | cytoplasm | 3.1.1.5 | HMPREF1210_RS04825 or HMPREF1210_RS00185 | -